Anthocyanin biosynthesis in Lacticaseibacillus paracasei subsp. paracasei Lpp228
Subsystem of Lactobacillus paracasei subsp. paracasei Lpp228 (Tjmoutinho/Lactobacillus), a genome-scale metabolic model of Lacticaseibacillus paracasei subsp. paracasei Lpp228. It holds 6 reactions and 1 gene.
The model file names no subsystems; reactions are grouped by the subsystem or pathway that their identifiers have in BiGG, VMH, KEGG or MetaCyc, so a group may be only a fragment of its pathway.

1. hydroxycinnamoyl-CoA:anthocyanidin 3,5-diglucoside 5-O-glucoside-6'''-O-hydroxycinnamoyltransferase (rxn07670_c), EC 2.3.1.153
   4-Coumaroyl-CoA + Pelargonin <-> CoA + Pelargonidin 3-O-beta-D-glucoside 5-O-(6-coumaroyl-beta-D-glucoside)  (cytosol)
   Genes: 1256205_._3_._peg_._833

2. hydroxycinnamoyl-CoA:anthocyanidin 3,5-diglucoside 5-O-glucoside-6'''-O-hydroxycinnamoyltransferase (rxn07721_c), EC 2.3.1.153
   Caffeoyl-CoA + Cyanin <-> CoA + Cyanidin 3-glucoside 5-caffeoylglucoside  (cytosol)
   Genes: 1256205_._3_._peg_._833

3. hydroxycinnamoyl-CoA:anthocyanidin 3,5-diglucoside 5-O-glucoside-6'''-O-hydroxycinnamoyltransferase (rxn07734_c), EC 2.3.1.153
   Caffeoyl-CoA + Delphin <-> CoA + Delphinidin 3-glucoside 5-caffoyl-glucoside  (cytosol)
   Genes: 1256205_._3_._peg_._833

4. hydroxycinnamoyl-CoA:anthocyanidin 3,5-diglucoside 5-O-glucoside-6'''-O-hydroxycinnamoyltransferase (rxn07673_c), EC 2.3.1.153
   4-Coumaroyl-CoA + Delphin <-> CoA + Delphinidin 3-O-beta-D-glucoside 5-O-(6-coumaroyl-beta-D-glucoside)  (cytosol)
   Genes: 1256205_._3_._peg_._833

5. hydroxycinnamoyl-CoA:anthocyanidin 3,5-diglucoside 5-O-glucoside-6'''-O-hydroxycinnamoyltransferase (rxn07720_c), EC 2.3.1.153
   Caffeoyl-CoA + Pelargonin <-> CoA + Pelargonidin 3-glucoside 5-caffeoylglucoside  (cytosol)
   Genes: 1256205_._3_._peg_._833

6. hydroxycinnamoyl-CoA:anthocyanidin 3,5-diglucoside 5-O-glucoside-6'''-O-hydroxycinnamoyltransferase (rxn07672_c), EC 2.3.1.153
   4-Coumaroyl-CoA + Cyanin <-> CoA + Cyanidin 3-O-beta-D-glucoside 5-O-(6-coumaroyl-beta-D-glucoside)  (cytosol)
   Genes: 1256205_._3_._peg_._833